Carotenoid biosynthesis in Pedobacter heparinus DSM 2366
Subsystem of KBase model GCF_000023825.1, a genome-scale metabolic model of Pedobacter heparinus DSM 2366. It holds 3 reactions and 1 gene.
The model file names no subsystems; reactions are grouped by the subsystem or pathway that their identifiers have in BiGG, VMH, KEGG or MetaCyc, so a group may be only a fragment of its pathway.

1. Geranylgeranyl-diphosphate:geranylgeranyl-diphosphate geranylgeranyltransferase (rxn01489_c0), EC 2.5.1.32, 2.5.1.99
   2 Geranylgeranyl diphosphate => PPi + H+ + Prephytoene diphosphate  (cytosol)
   Genes: PHEP_RS10375

2. prephytoene diphosphate:geranylgeranyl-diphosphate geranylgeranyltransferase (rxn02945_c0), EC 2.5.1.32
   Prephytoene diphosphate => PPi + H+ + 15-cis-Phytoene  (cytosol)
   Genes: PHEP_RS10375

3. prephytoene diphosphate:geranylgeranyl-diphosphate geranylgeranyltransferase (rxn05031_c0), EC 2.5.1.32
   Prephytoene diphosphate => PPi + H+ + Phytoene  (cytosol)
   Genes: PHEP_RS10375